AGORA 1.03 Escherichia hermannii NBRC 105704: Thiamine metabolism
Organism: Escherichia hermannii NBRC 105704
10 reactions and 9 genes.

1. 4-amino-5-hydroxymethyl-2-methylpyrimidine synthetase (AHMMPS)
   5-amino-1-(5-phospho-D-ribosyl)imidazole + H2O → 4-Amino-5-hydroxymethyl-2-methylpyrimidine + glycolaldehyde + 0.5 O2 + phosphate  (cytosol)
   Genes: g.24323.CDS.4034

2. hydroxymethylpyrimidine kinase (ATP) (HMPK1), EC 2.7.1.49
   4-Amino-5-hydroxymethyl-2-methylpyrimidine + ATP → 4-Amino-2-methyl-5-phosphomethylpyrimidine + ADP + H+  (cytosol)
   Genes: 1115512.3.peg.553

3. phosphomethylpyrimidine kinase (PMPK), EC 2.7.4.7
   4-Amino-2-methyl-5-phosphomethylpyrimidine + ATP → 2-Methyl-4-amino-5-hydroxymethylpyrimidine diphosphate + ADP  (cytosol)
   Genes: 1115512.3.peg.553

4. thiamine-phosphate diphosphorylase (TMPPP), EC 2.5.1.3
   2-Methyl-4-amino-5-hydroxymethylpyrimidine diphosphate + 4-Methyl-5-(2-phosphoethyl)-thiazole + H+ → Diphosphate + Thiamin monophosphate  (cytosol)
   Genes: 1115512.3.peg.4030

5. thiamine-phosphate kinase (TMPK), EC 2.7.4.16
   ATP + Thiamin monophosphate → ADP + Thiamine diphosphate  (cytosol)
   Genes: g.24323.CDS.2293

6. 4-amino-2-methyl-5-phosphomethylpyrimidine synthetase (AMPMS2)
   5-amino-1-(5-phospho-D-ribosyl)imidazole + H2O + NAD+ → 4-Amino-2-methyl-5-phosphomethylpyrimidine + 2 Formate + 3 H+ + NADH  (cytosol)
   Genes: 1115512.3.peg.4029

7. thiazole phosphate synthesis (THZPSN)
   ATP + L-cysteine + 1-deoxy-D-xylulose 5-phosphate + L-tyrosine → 4-Hydroxy-benzyl alcohol + 4-Methyl-5-(2-phosphoethyl)-thiazole + L-alanine + AMP + CO2 + H2O + H+ + Diphosphate  (cytosol)
   Genes: 1115512.3.peg.4033

8. thiamine kinase (TMK), EC 2.7.1.89
   ATP + Thiamin → ADP + H+ + Thiamin monophosphate  (cytosol)
   Genes: g.24323.CDS.1371

9. thiaminase (TMN), EC 3.5.99.2
   H2O + Thiamin → 4-Amino-5-hydroxymethyl-2-methylpyrimidine + 4-Methyl-5-(2-hydroxyethyl)-thiazole + H+  (cytosol)
   Genes: g.24323.CDS.2974

10. hydroxyethylthiazole kinase (HETZK), EC 2.7.1.50
   4-Methyl-5-(2-hydroxyethyl)-thiazole + ATP → 4-Methyl-5-(2-phosphoethyl)-thiazole + ADP + H+  (cytosol)
   Genes: g.24323.CDS.80

Genes: g.24323.CDS.4034, 1115512.3.peg.4029, g.24323.CDS.80, 1115512.3.peg.553, 1115512.3.peg.4033, g.24323.CDS.1371, g.24323.CDS.2974, g.24323.CDS.2293, 1115512.3.peg.4030